protein (wtscott31/megasphaera-mjr8396c-gem): wax esters biosynthesis II
Organism: Bifidobacterium adolescentis
33 reactions and 4 genes.

- ATP + CoA + Butyrate -> PPi + H+ + AMP + Butyryl-CoA in the cytosol. Butanoate:CoA ligase (AMP-forming) (EC 6.2.1.2, 6.2.1.3), encoded by WP_003809451.1 or WP_033499457.1 or WP_038444429.1 or WP_038445168.1.
- ATP + CoA + Palmitate -> PPi + H+ + AMP + Palmitoyl-CoA in the cytosol. Palmitate:CoA ligase (AMP-forming) (EC 6.2.1.2, 6.2.1.3), encoded by WP_003809451.1 or WP_033499457.1 or WP_038444429.1 or WP_038445168.1.
- ATP + CoA + fa1 -> PPi + AMP + fa1coa in the cytosol. FACOAL140(ISO) (EC 6.2.1.2, 6.2.1.3), encoded by WP_003809451.1 or WP_033499457.1 or WP_038444429.1 or WP_038445168.1.
- ATP + CoA + fa4 -> PPi + AMP + fa4coa in the cytosol. FACOAL150(anteiso) (EC 6.2.1.2, 6.2.1.3), encoded by WP_003809451.1 or WP_033499457.1 or WP_038444429.1 or WP_038445168.1.
- ATP + CoA + fa3 -> PPi + AMP + fa3coa in the cytosol. FACOAL150(ISO) (EC 6.2.1.2, 6.2.1.3), encoded by WP_003809451.1 or WP_033499457.1 or WP_038444429.1 or WP_038445168.1.
- ATP + CoA + fa6 -> PPi + AMP + fa6coa in the cytosol. FACOAL160(ISO) (EC 6.2.1.2, 6.2.1.3), encoded by WP_003809451.1 or WP_033499457.1 or WP_038444429.1 or WP_038445168.1.
- ATP + CoA + fa12 -> PPi + AMP + fa12coa in the cytosol. FACOAL170(anteiso) (EC 6.2.1.2, 6.2.1.3), encoded by WP_003809451.1 or WP_033499457.1 or WP_038444429.1 or WP_038445168.1.
- ATP + CoA + fa11 -> PPi + AMP + fa11coa in the cytosol. FACOAL170(ISO) (EC 6.2.1.2, 6.2.1.3), encoded by WP_003809451.1 or WP_033499457.1 or WP_038444429.1 or WP_038445168.1.
- ATP + CoA + Myristic acid -> PPi + H+ + AMP + Myristoyl-CoA in the cytosol. acyl-coenzyme A ligase (EC 6.2.1.2, 6.2.1.3), encoded by WP_003809451.1 or WP_033499457.1 or WP_038444429.1 or WP_038445168.1.
- ATP [cytosol] + CoA [cytosol] + H+ [extracellular space] + Decanoate [extracellular space] -> PPi [cytosol] + 2 H+ [cytosol] + AMP [cytosol] + Decanoyl-CoA [cytosol]. fatty-acid-CoA ligase (decanoate transport via vectoral Co-A coupling) (EC 6.2.1.2, 6.2.1.3), encoded by WP_003809451.1 or WP_033499457.1 or WP_038444429.1 or WP_038445168.1.
- ATP [cytosol] + CoA [cytosol] + H+ [extracellular space] + ddca [extracellular space] -> PPi [cytosol] + 2 H+ [cytosol] + AMP [cytosol] + Lauroyl-CoA [cytosol]. fatty-acid-CoA ligase (dodecanoate transport via vectoral Co-A coupling) (EC 6.2.1.2, 6.2.1.3), encoded by WP_003809451.1 or WP_033499457.1 or WP_038444429.1 or WP_038445168.1.
- ATP [cytosol] + CoA [cytosol] + H+ [extracellular space] + Myristic acid [extracellular space] -> PPi [cytosol] + 2 H+ [cytosol] + AMP [cytosol] + Myristoyl-CoA [cytosol]. fatty-acid-CoA ligase (tetradecanoate transport via vectoral Co-A coupling) (EC 6.2.1.2, 6.2.1.3), encoded by WP_003809451.1 or WP_033499457.1 or WP_038444429.1 or WP_038445168.1.
- ATP [cytosol] + CoA [cytosol] + H+ [extracellular space] + tetradecenoate [extracellular space] -> PPi [cytosol] + H+ [cytosol] + AMP [cytosol] + Tetradecenoyl-CoA [cytosol]. fatty-acid-CoA ligase (tetradecenoate transport via vectoral Co-A coupling) (EC 6.2.1.2, 6.2.1.3), encoded by WP_003809451.1 or WP_033499457.1 or WP_038444429.1 or WP_038445168.1.
- ATP [cytosol] + CoA [cytosol] + H+ [extracellular space] + Palmitate [extracellular space] -> PPi [cytosol] + 2 H+ [cytosol] + AMP [cytosol] + Palmitoyl-CoA [cytosol]. fatty-acid-CoA ligase (hexadecanoate transport via vectoral Co-A coupling) (EC 6.2.1.2, 6.2.1.3), encoded by WP_003809451.1 or WP_033499457.1 or WP_038444429.1 or WP_038445168.1.
- ATP [cytosol] + CoA [cytosol] + H+ [extracellular space] + hexadecenoate [extracellular space] -> PPi [cytosol] + H+ [cytosol] + AMP [cytosol] + Hexadecenoyl-CoA [cytosol]. fatty-acid-CoA ligase (hexadecenoate transport via vectoral Co-A coupling) (EC 6.2.1.2, 6.2.1.3), encoded by WP_003809451.1 or WP_033499457.1 or WP_038444429.1 or WP_038445168.1.
- ATP [cytosol] + CoA [cytosol] + H+ [extracellular space] + ocdca [extracellular space] -> PPi [cytosol] + 2 H+ [cytosol] + AMP [cytosol] + strcoa [cytosol]. fatty-acid-CoA ligase (octadecanoate transport via vectoral Co-A coupling) (EC 6.2.1.2, 6.2.1.3), encoded by WP_003809451.1 or WP_033499457.1 or WP_038444429.1 or WP_038445168.1.
- ATP [cytosol] + CoA [cytosol] + H+ [extracellular space] + octadecenoate [extracellular space] -> PPi [cytosol] + H+ [cytosol] + AMP [cytosol] + Octadecenoyl-CoA [cytosol]. fatty-acid-CoA ligase (octadecenoate transport via vectoral Co-A coupling) (EC 6.2.1.2, 6.2.1.3), encoded by WP_003809451.1 or WP_033499457.1 or WP_038444429.1 or WP_038445168.1.
- ATP [cytosol] + CoA [cytosol] + H+ [extracellular space] + Hexanoate [extracellular space] -> PPi [cytosol] + 2 H+ [cytosol] + AMP [cytosol] + Hexanoyl-CoA [cytosol]. fatty-acid-CoA ligase (hexanoate transport via vectoral Co-A coupling) (EC 6.2.1.2, 6.2.1.3), encoded by WP_003809451.1 or WP_033499457.1 or WP_038444429.1 or WP_038445168.1.
- ATP [cytosol] + CoA [cytosol] + H+ [extracellular space] + octanoate [extracellular space] -> PPi [cytosol] + 2 H+ [cytosol] + AMP [cytosol] + Octanoyl-CoA [cytosol]. fatty-acid-CoA ligase (octanoate transport via vectoral Co-A coupling) (EC 6.2.1.2, 6.2.1.3), encoded by WP_003809451.1 or WP_033499457.1 or WP_038444429.1 or WP_038445168.1.
- ATP + CoA + octanoate -> PPi + H+ + AMP + Octanoyl-CoA in the cytosol. octanoyl-CoA ligase (EC 6.2.1.2, 6.2.1.3), encoded by WP_003809451.1 or WP_033499457.1 or WP_038444429.1 or WP_038445168.1.
- ATP + CoA + octadecynoate -> PPi + AMP + Octadecynoyl-CoA in the cytosol. fatty-acid--CoA ligase (octadecynoate) (EC 6.2.1.2, 6.2.1.3), encoded by WP_003809451.1 or WP_033499457.1 or WP_038444429.1 or WP_038445168.1.
- ATP + CoA + ocdca -> PPi + H+ + AMP + strcoa in the cytosol. acyl-coenzyme A ligase (EC 6.2.1.2, 6.2.1.3), encoded by WP_003809451.1 or WP_033499457.1 or WP_038444429.1 or WP_038445168.1.
- ATP + CoA + ddca -> PPi + H+ + AMP + Lauroyl-CoA in the cytosol. acyl-coenzyme A ligase (EC 6.2.1.2, 6.2.1.3), encoded by WP_003809451.1 or WP_033499457.1 or WP_038444429.1 or WP_038445168.1.
- ATP + CoA + Decanoate -> PPi + H+ + AMP + Decanoyl-CoA in the cytosol. fatty-acid--CoA ligase (decanoate), peroxisomal (EC 6.2.1.2, 6.2.1.3), encoded by WP_003809451.1 or WP_033499457.1 or WP_038444429.1 or WP_038445168.1.
- ATP + CoA + Fatty acid (Iso-C16:1) <-> PPi + H+ + AMP + Iso-C16:1 CoA in the cytosol. fatty-acid--CoA ligase (Iso-C16:1) (EC 6.2.1.2, 6.2.1.3), encoded by WP_003809451.1 or WP_033499457.1 or WP_038444429.1 or WP_038445168.1.
- ATP + CoA + Fatty acid (Anteiso-C17:1) <-> PPi + H+ + AMP + Anteiso-C17:1 CoA in the cytosol. fatty-acid--CoA ligase (anteiso-C17:1) (EC 6.2.1.2, 6.2.1.3), encoded by WP_003809451.1 or WP_033499457.1 or WP_038444429.1 or WP_038445168.1.
- ATP + CoA + Fatty acid (Iso-C17:1) <-> PPi + H+ + AMP + Iso-C17:1 CoA in the cytosol. fatty-acid--CoA ligase (Iso-C17:1) (EC 6.2.1.2, 6.2.1.3), encoded by WP_003809451.1 or WP_033499457.1 or WP_038444429.1 or WP_038445168.1.
- ATP + CoA + fa1 -> PPi + AMP + Iso-C14:0 CoA in the cytosol. fatty-acid--CoA ligase (Iso-C14:0) (EC 6.2.1.2, 6.2.1.3), encoded by WP_003809451.1 or WP_033499457.1 or WP_038444429.1 or WP_038445168.1.
- ATP + CoA + fa4 -> PPi + AMP + Anteiso-C15:0 CoA in the cytosol. fatty-acid--CoA ligase (anteiso-C15:0) (EC 6.2.1.2, 6.2.1.3), encoded by WP_003809451.1 or WP_033499457.1 or WP_038444429.1 or WP_038445168.1.
- ATP + CoA + fa3 -> PPi + AMP + Iso-C15:0 CoA in the cytosol. fatty-acid--CoA ligase (Iso-C15:0) (EC 6.2.1.2, 6.2.1.3), encoded by WP_003809451.1 or WP_033499457.1 or WP_038444429.1 or WP_038445168.1.
- ATP + CoA + fa6 -> PPi + AMP + Iso-C16:0 CoA in the cytosol. fatty-acid--CoA ligase (Iso-C16:0) (EC 6.2.1.2, 6.2.1.3), encoded by WP_003809451.1 or WP_033499457.1 or WP_038444429.1 or WP_038445168.1.
- ATP + CoA + fa11 -> PPi + AMP + Iso-C17:0 CoA in the cytosol. fatty-acid--CoA ligase (Iso-C17:0) (EC 6.2.1.2, 6.2.1.3), encoded by WP_003809451.1 or WP_033499457.1 or WP_038444429.1 or WP_038445168.1.
- ATP + CoA + Oleate -> PPi + H+ + AMP + cis-octadec-9-enoyl-coa in the cytosol. acyl coa transferase (c18:1(c9)) (EC 6.2.1.2, 6.2.1.3), encoded by WP_003809451.1 or WP_033499457.1 or WP_038444429.1 or WP_038445168.1.

Genes: WP_003809451.1, WP_033499457.1, WP_038444429.1, WP_038445168.1